2-methylcitrate cycle I in Diaphorobacter nitroreducens
Subsystem of Diaphorobacter-nitroreducens (paromita98/RECONSTRUCTION-OF-GENOME-SCALE-METABOLIC-MODEL), a genome-scale metabolic model of Diaphorobacter nitroreducens. It holds 7 reactions and 6 genes.

1. (2S,3R)-3-hydroxybutane-1,2,3-tricarboxylate pyruvate-lyase (succinate-forming) (rxn00289_c0), EC 4.1.3.30
   Methylisocitrate ⇌ Pyruvate + Succinate  (cytosol)

2. methyisocitrate lyase, mitochondrial (rxn09402_c0), EC 4.1.3.30
   2-Methylcitrate ⇌ Pyruvate + Succinate  (cytosol)

3. Propanoate:CoA ligase (AMP-forming) (rxn00674_c0), EC 6.2.1.17
   ATP + CoA + Propionate → PPi + H+ + AMP + Propionyl-CoA  (cytosol)
   Genes: NZ_CP016278_1_1104183_1102306 or NZ_CP016278_1_2157925_2155946

4. propanoyl-CoA:oxaloacetate C-propanoyltransferase (thioester-hydrolysing, 1-carboxyethyl-forming) (rxn00679_c0), EC 2.3.3.5, 4.1.3.31
   H2O + Oxaloacetate + Propionyl-CoA → H+ + CoA + 2-Methylcitrate  (cytosol)
   Genes: NZ_CP016278_1_615474_614311

5. ATP:propanoate adenylyltransferase (rxn00986_c0), EC 6.2.1.17
   ATP + Propionate → PPi + Propionyladenylate  (cytosol)
   Genes: NZ_CP016278_1_1104183_1102306 or NZ_CP016278_1_2157925_2155946

6. Propionyladenylate:CoA propionyltransferase (rxn00675_c0), EC 6.2.1.17
   CoA + Propionyladenylate → H+ + AMP + Propionyl-CoA  (cytosol)
   Genes: NZ_CP016278_1_1104183_1102306 or NZ_CP016278_1_2157925_2155946

7. (2S,3R)-3-Hydroxybutane-1,2,3-tricarboxylate hydro-lyase (rxn03061_c0), EC 4.2.1.99
   Methylisocitrate ⇌ H2O + cis-2-Methylaconitate  (cytosol)
   Genes: NZ_CP016278_1_2074512_2071657 or NZ_CP016278_1_507949_510531 or NZ_CP016278_1_614195_611562

Genes: NZ_CP016278_1_1104183_1102306, NZ_CP016278_1_2157925_2155946, NZ_CP016278_1_615474_614311, NZ_CP016278_1_2074512_2071657, NZ_CP016278_1_507949_510531, NZ_CP016278_1_614195_611562